One subsystem of Milne2011 - Genome-scale metabolic network of Clostridium beijerinckii (iCB925) (PhysiCelldFBA/PhysiCelldFBA), a genome-scale metabolic model of an organism or community that the file does not name: 4 reactions and 9 genes.
The model file names no subsystems; reactions are grouped by the subsystem or pathway that their identifiers have in BiGG, VMH, KEGG or MetaCyc, so a group may be only a fragment of its pathway.

1. Acetyl-CoA carboxylase, EC 6.4.1.2
   accoa + atp + hco3 → adp + h + malcoa + pi  (cytoplasm)
   Genes: Cbei_1077 or Cbei_1075 or Cbei_1073 or Cbei_2754

2. Malonyl-CoA-ACP transacylase, EC 2.3.1.-, 2.3.1.0, 2.3.1.39
   ACP + malcoa ⇌ coa + malACP  (cytoplasm)
   Genes: Cbei_1070 or Cbei_0257

3. Acetyl-CoA ACP transacylase, EC 2.3.1.-, 2.3.1.179, 2.3.1.180
   ACP + accoa → acACP + coa  (cytoplasm)
   Genes: Cbei_1068

4. 3-hydroxyacyl-CoA dehydratase (3-hydroxybutanoyl-CoA), EC 4.2.1.150, 4.2.1.17, 4.2.1.55
   3hbcoa ⇌ b2coa + h2o  (cytoplasm)
   Genes: Cbei_2230 or Cbei_2231

Subsystem: Membrane Lipid Metabolism